Path2Models BMID000000141552: Cyanoamino acid metabolism
Organism: Porphyromonas gingivalis (strain ATCC BAA-308 / W83)
3 reactions and 6 genes.
The model assigns no subsystems; reactions are grouped by the KEGG pathway of their KEGG reaction, so a group may be only a fragment of its pathway. Arrows are two-way because the pipeline did not curate directions.

reaction | equation | compartment | EC | gene rule | PMID
5,10-Methylenetetrahydrofolate:glycine hydroxymethyltransferase | (6R)-5,10-methylenetetrahydrofolate + H2O + glycine ⇌ L-serine + (6S)-5,6,7,8-tetrahydrofolate | intracellular | 2.1.2.1 | PG0042 or PG1559 or MetaCyc_GHX8_40_MONOMER | -
L-Asparagine amidohydrolase | NH4(+) + L-aspartate(1-) ⇌ L-asparagine zwitterion + H2O | intracellular | 3.5.1.1, 3.5.1.38, 3.5.5.4 | PG2121 or PG1136 or MetaCyc_GHX8_1917_MONOMER | -
L-aspartate:ammonia ligase (AMP-forming) | H(+) + diphosphate(3-) + AMP + L-asparagine zwitterion ⇌ NH4(+) + ATP + L-aspartate(1-) | intracellular | 6.3.1.1, 6.3.5.4 | PG1136 or PG2121 | -

Genes: PG2121, PG1136, MetaCyc_GHX8_1917_MONOMER, PG0042, PG1559, MetaCyc_GHX8_40_MONOMER